Published model iSS884: Reactions with no subsystem (part 5 of 7)
Organism: an organism that the file does not name
1087 reactions and 809 genes.

622. 3-sn-phosphatidate phosphohydrolase (r727)
   H2O_H2O + Sphinganine 1-phosphate_C18H40NO5P => Orthophosphate_H3PO4 + Sphinganine_C18H39NO2  (cytosol)
   Genes: PICST_28253

623. acyl-CoA:sphingosine N-acyltransferase (r373)
   Acyl-CoA_C22H35N7O17P3SR + Sphinganine_C18H39NO2 => Dihydroceramide_C19H38NO3R + CoA_C21H36N7O16P3S  (cytosol)
   Genes: PICST_32904 or PICST_45900

624. N-acylsphingosine amidohydrolase (r790)
   Sphinganine_C18H39NO2 + Fatty acid_CHO2R => H2O_H2O + Dihydroceramide_C19H38NO3R  (cytosol)
   Genes: PICST_63351

625. D-myo-Inositol 1,4,5-trisphosphate (r724)
   H2O_H2O + D-myo-Inositol 1,4,5-trisphosphate_C6H15O15P3 => 1-Phosphatidyl-D-myo-inositol 4,5-bisphosphate_C11H19O19P3R2 + Orthophosphate_H3PO4  (cytosol)
   Genes: PICST_87949

626. 1,2-Diacyl-sn-glycerol 3-phosphate phosphohydrolase (r726)
   1,2-Diacyl-sn-glycerol 3-phosphate_C5H7O8PR2 + H2O_H2O => 1,2-Diacyl-sn-glycerol_C5H6O5R2 + Orthophosphate_H3PO4  (cytosol)

627. 4-Nitrophenyl phosphate phosphohydrolase (r728)
   H2O_H2O + 4-Nitrophenyl phosphate_C6H6NO6P => Orthophosphate_H3PO4 + 4-Nitrophenol_C6H5NO3  (cytosol)
   Genes: PICST_55335 or PICST_59523

628. 2'-Deoxyadenosine 5'-monophosphate phosphohydrolase (r733)
   dAMP_C10H14N5O6P + H2O_H2O => Deoxyadenosine_C10H13N5O3 + Orthophosphate_H3PO4  (cytosol)
   Genes: PICST_32593 or PICST_47650

629. Deoxyadenosine aminohydrolase (r818)
   Deoxyadenosine_C10H13N5O3 => NH3_NH3 + Deoxyinosine_C10H12N4O4  (cytosol)
   Genes: PICST_59156

630. D-myo-Inositol-1,4,5-trisphosphate 5-phosphohydrolase (r737)
   H2O_H2O + D-myo-Inositol 1,4,5-trisphosphate_C6H15O15P3 => 1D-myo-Inositol 1,4-bisphosphate_C6H14O12P2 + Orthophosphate_H3PO4  (cytosol)
   Genes: PICST_58872 and PICST_82710

631. D-Glucose-6-phosphate phosphohydrolase (r743)
   alpha-D-Glucose 6-phosphate_C6H13O9P + H2O_H2O => alpha-D-Glucose_C6H12O6 + Orthophosphate_H3PO4  (cytosol)

632. Hydrolases (r744)
   1-(1-Alkenyl)-sn-glycero-3-phosphoethanolamine_C7H15NO6PR + H2O_H2O => 1-(1-Alkenyl)-sn-glycerol_C5H9O3R + Ethanolamine phosphate_C2H8NO4P  (cytosol)
   Genes: PICST_67678

633. Guanosine 3',5'-cyclic phosphate 5'-nucleotidohydrolase (r748)
   3',5'-Cyclic GMP_C10H12N5O7P + H2O_H2O => GMP_C10H14N5O8P  (cytosol)
   Genes: PICST_78746

634. Phosphatidylcholine cholinephosphohydrolase (r752)
   Phosphatidylcholine_C10H18NO8PR2 + H2O_H2O => 1,2-Diacyl-sn-glycerol_C5H6O5R2 + Choline phosphate_C5H15NO4P  (cytosol)

635. Phosphatidylethanolamine ethanolaminephosphohydrolase (r753)
   Phosphatidylethanolamine_C7H12NO8PR2 + H2O_H2O => Ethanolamine phosphate_C2H8NO4P + 1,2-Diacyl-sn-glycerol_C5H6O5R2  (cytosol)

636. Phosphatidylcholine phosphatidohydrolase (r754)
   Phosphatidylcholine_C10H18NO8PR2 + H2O_H2O => Choline_C5H14NO + 1,2-Diacyl-sn-glycerol 3-phosphate_C5H7O8PR2  (cytosol)
   Genes: PICST_81277

637. Transferring nitrogenous groups (r517)
   O-1-Alk-1-enyl-2-acyl-sn-glycero-3-phosphoethanolamine_C8H14NO7PR2 + Choline_C5H14NO <=> Plasmenylcholine_C11H21NO7PR2 + Ethanolamine_C2H7NO  (cytosol)
   Genes: PICST_57121

638. Sphingomyelin ceramide-phosphohydrolase (r756)
   H2O_H2O + Sphingomyelin_C24H49N2O6PR <=> Choline_C5H14NO + Ceramide 1-phosphate_C19H37NO6PR  (cytosol)

639. Phosphatidylethanolamine phosphatidohydrolase (r755)
   Phosphatidylethanolamine_C7H12NO8PR2 + H2O_H2O => Ethanolamine_C2H7NO + 1,2-Diacyl-sn-glycerol 3-phosphate_C5H7O8PR2  (cytosol)
   Genes: PICST_81277

640. sn-Glycero-3-phosphocholine glycerophosphohydrolase (r757)
   sn-glycero-3-Phosphocholine_C8H21NO6P + H2O_H2O => Choline_C5H14NO + sn-Glycerol 3-phosphate_C3H9O6P  (cytosol)
   Genes: PICST_35844

641. sn-Glycero-3-phosphoethanolamine glycerophosphohydrolase (r758)
   sn-glycero-3-Phosphoethanolamine_C5H14NO6P + H2O_H2O => Ethanolamine_C2H7NO + sn-Glycerol 3-phosphate_C3H9O6P  (cytosol)
   Genes: PICST_35844

642. OST (r759)
   H2O_H2O + (Glc)3(GlcNAc)2(Man)9(PP-Dol)1 => (Glc)2(GlcNAc)2(Man)9(Asn)1 + D-Glucose  (cytosol)
   Genes: PICST_86222 or PICST_42114

643. GANAB (r773)
   H2O_H2O + (Glc)2(GlcNAc)2(Man)9(Asn)1 => (Glc)1(GlcNAc)2(Man)9(Asn)1 + D-Glucose  (cytosol)
   Genes: PICST_85073

644. GANAB (r774)
   H2O_H2O + (Glc)1(GlcNAc)2(Man)9(Asn)1 => D-Glucose + (GlcNAc)2(Man)9(Asn)1  (cytosol)
   Genes: PICST_85073

645. mannosyl-oligosaccharide 1,2-alpha-mannosidase (r762)
   4 H2O_H2O + (GlcNAc)2(Man)9(Asn)1 => 4 D-Mannose_C6H12O6 + (GlcNAc)2(Man)5(Asn)1  (cytosol)
   Genes: PICST_84949 or PICST_35546

646. alpha-mannosidase (r769)
   H2O_H2O + G00309 <=> D-Mannose_C6H12O6 + G00319  (cytosol)
   Genes: PICST_83621

647. mannosyl-oligosaccharide 1,2-alpha-mannosidase (r763)
   2 H2O_H2O + (GlcNAc)2(Man)5(Asn)1 => 2 D-Mannose_C6H12O6 + (GlcNAc)2(Man)3(Asn)1  (cytosol)
   Genes: PICST_84949 or PICST_35546

648. lysosomal alpha-mannosidase (r767)
   H2O_H2O + (GlcNAc)2(Man)3(Asn)1 => D-Mannose_C6H12O6 + (GlcNAc)2(Man)2(Asn)1  (cytosol)
   Genes: PICST_83621

649. lysosomal alpha-mannosidase (r768)
   H2O_H2O + (GlcNAc)2(Man)2(Asn)1 => D-Mannose_C6H12O6 + (GlcNAc)2(Man)1(Asn)1  (cytosol)
   Genes: PICST_83621

650. GCS1 (r760)
   H2O_H2O + (Glc)3(GlcNAc)2(Man)9(Asn)1 => (Glc)2(GlcNAc)2(Man)9(Asn)1 + D-Glucose  (cytosol)
   Genes: PICST_86222 or PICST_42114

651. alpha 1,2-mannosyloligosaccharide alpha-D-mannohydrolase (r761)
   H2O_H2O + G00011 => D-Mannose_C6H12O6 + G10694  (cytosol)
   Genes: PICST_35546 and PICST_84949

652. initiation-specific alpha-1,6-mannosyltransferase (r462)
   GDP-D-mannose_C16H25N5O16P2 + G10694 => GDP_C10H15N5O11P2 + G01813  (cytosol)
   Genes: PICST_76016

653. [1,4-(N-Acetyl-beta-D-glucosaminyl)]n glycanohydrolase (r764)
   H2O_H2O => N-Acetyl-D-glucosamine_C8H15NO6  (cytosol)
   Genes: PICST_31390 or PICST_48142 or PICST_68871 or PICST_91537

654. cellobiose glucohydrolase (r766)
   H2O_H2O + Cellobiose_C12H22O11 => 2 beta-D-Glucose_C6H12O6  (cytosol)
   Genes: PICST_1541 or PICST_34123 or PICST_37797 or PICST_41452 or PICST_51227 or PICST_61725 or PICST_65767 or PICST_89784

655. Dextrin 6-alpha-D-glucanohydrolase (r771)
   H2O_H2O + Glycogen_C24H42O21 => alpha-D-Glucose_C6H12O6  (cytosol)
   Genes: PICST_33726 or PICST_74319

656. 1,3-beta-Glucan glucohydrolase (r772)
   H2O_H2O + 1,3-beta-D-Glucan => alpha-D-Glucose_C6H12O6  (cytosol)
   Genes: PICST_28554 or PICST_57399 or PICST_61452 or PICST_74722 or PICST_78873

657. glucan 1,3-alpha-glucosidase (r775)
   H2O_H2O + G00010 => G00011 + D-Glucose  (cytosol)
   Genes: PICST_85073

658. NAD+ glycohydrolase (r776)
   H2O_H2O + NAD+_C21H28N7O14P2 <=> ADP-ribose_C15H23N5O14P2 + Nicotinamide_C6H6N2O  (cytosol)

659. ADP-ribose ribophosphohydrolase (r828)
   ADP-ribose_C15H23N5O14P2 + H2O_H2O => AMP_C10H14N5O7P + D-Ribose 5-phosphate_C5H11O8P  (cytosol)
   Genes: PICST_53805

660. Cytidine ribohydrolase (r777)
   Cytidine_C9H13N3O5 + H2O_H2O => D-Ribose_C5H10O5 + Cytosine_C4H5N3O  (cytosol)

661. Cytosine aminohydrolase (r808)
   Cytosine_C4H5N3O + H2O_H2O => NH3_NH3 + Uracil_C4H4N2O2  (cytosol)
   Genes: PICST_30000 and PICST_78481

662. (7E,9E,11Z,14Z)-(5S,6S)-5,6-Epoxyicosa-7,9,11,14-tetraenoate hydrolase (r780)
   Leukotriene A4_C20H30O3 + H2O_H2O => Leukotriene B4_C20H32O4  (cytosol)
   Genes: PICST_76777 or PICST_82220

663. Hydrolase (r781)
   Holo-[carboxylase]_C17H27N5O4SR2 + 2 H2O_H2O => N6-D-Biotinyl-L-lysine_C16H28N4O4S + 2 Peptide  (cytosol)
   Genes: PICST_36729

664. (5-L-glutamyl)-peptide:amino-acid 5-glutamyltransferase (r422)
   (5-L-Glutamyl)-peptide + Amino acid_C2H4NO2R <=> Peptide + 5-L-Glutamyl amino acid_C7H11N2O5R  (cytosol)
   Genes: PICST_58626 or PICST_78698

665. Hydrolases (r782)
   Protein N6,N6,N6-trimethyl-L-lysine_C10H20N3O2R2 + 2 H2O_H2O => 2 Protein + N6,N6,N6-Trimethyl-L-lysine_C9H20N2O2  (cytosol)
   Genes: PICST_36729

666. L-Arginyl-tRNA:protein arginyltransferase (r424)
   Protein + L-Arginyl-tRNA(Arg) => tRNA(Arg) + L-Arginyl-protein  (cytosol)
   Genes: PICST_82344

667. L-Arginine:tRNA(Arg) ligase (AMP-forming) (r1015)
   L-Arginine_C6H14N4O2 + tRNA(Arg) + ATP_C10H16N5O13P3 => AMP_C10H14N5O7P + L-Arginyl-tRNA(Arg) + Diphosphate_P2H4O7  (cytosol)
   Genes: PICST_38727

668. L-cysteinylglycine dipeptidase (r783)
   Cys-Gly_C5H10N2O3S + H2O_H2O => Glycine_C2H5NO2 + L-Cysteine_C3H7NO2S  (cytosol)
   Genes: PICST_31787 and PICST_65905 and PICST_77752

669. L-asparaginase (r784)
   L-Asparagine_C4H8N2O3 + H2O_H2O => L-Aspartate_C4H7NO4 + NH3_NH3  (cytosol)
   Genes: PICST_39982

670. L-aspartate:oxygen oxidoreductase (r244)
   Oxygen_O2 + L-Aspartate_C4H7NO4 => H2O2_H2O2 + Iminoaspartate_C4H5NO4  (cytosol)
   Genes: PICST_33517

671. carbamoyl-phosphate:L-aspartate carbamoyltransferase (r325)
   L-Aspartate_C4H7NO4 + Carbamoyl phosphate_CH4NO5P => N-Carbamoyl-L-aspartate_C5H8N2O5 + Orthophosphate_H3PO4  (cytosol)
   Genes: PICST_90563

672. (S)-dihydroorotate amidohydrolase (r801)
   (S)-Dihydroorotate_C5H6N2O4 + H2O_H2O <=> N-Carbamoyl-L-aspartate_C5H8N2O5  (cytosol)
   Genes: PICST_32048

673. ATP:L-aspartate 4-phosphotransferase (r600)
   L-Aspartate_C4H7NO4 + ATP_C10H16N5O13P3 => 4-Phospho-L-aspartate_C4H8NO7P + ADP_C10H15N5O10P2  (cytosol)
   Genes: PICST_69242

674. L-aspartate 1-carboxy-lyase (beta-alanine-forming) (r850)
   L-Aspartate_C4H7NO4 => CO2_CO2 + beta-Alanine_C3H7NO2  (cytosol)
   Genes: PICST_40180 and PICST_55334 and PICST_87778

675. L-Aspartate:tRNA(Asp) ligase (AMP-forming) (r1004)
   L-Aspartate_C4H7NO4 + tRNA(Asp) + ATP_C10H16N5O13P3 => AMP_C10H14N5O7P + L-Aspartyl-tRNA(Asp) + Diphosphate_P2H4O7  (cytosol)
   Genes: PICST_61618 and PICST_77216

676. IMP:L-aspartate ligase (GDP-forming) (r1060)
   L-Aspartate_C4H7NO4 + IMP_C10H13N4O8P + GTP_C10H16N5O14P3 => GDP_C10H15N5O11P2 + N6-(1,2-Dicarboxyethyl)-AMP_C14H18N5O11P + Orthophosphate_H3PO4  (cytosol)
   Genes: PICST_85387

677. L-Citrulline:L-aspartate ligase (AMP-forming) (r1061)
   L-Citrulline_C6H13N3O3 + L-Aspartate_C4H7NO4 + ATP_C10H16N5O13P3 => AMP_C10H14N5O7P + N-(L-Arginino)succinate_C10H18N4O6 + Diphosphate_P2H4O7  (cytosol)
   Genes: PICST_34492

678. 2-(Nomega-L-arginino)succinate arginine-lyase (fumarate-forming) (r959)
   N-(L-Arginino)succinate_C10H18N4O6 => Fumarate_C4H4O4 + L-Arginine_C6H14N4O2  (cytosol)
   Genes: PICST_62615

679. L-Arginine amidinohydrolase (r805)
   L-Arginine_C6H14N4O2 + H2O_H2O => L-Ornithine_C5H12N2O2 + Urea_CH4N2O  (cytosol)
   Genes: PICST_78364

680. Carbamoyl-phosphate:L-ornithine carbamoyltransferase (r326)
   Carbamoyl phosphate_CH4NO5P + L-Ornithine_C5H12N2O2 => L-Citrulline_C6H13N3O3 + Orthophosphate_H3PO4  (cytosol)
   Genes: PICST_35868

681. L-ornithine carboxy-lyase (putrescine-forming) (r853)
   L-Ornithine_C5H12N2O2 => CO2_CO2 + Putrescine_C4H12N2  (cytosol)
   Genes: PICST_90612

682. S-adenosylmethioninamine:putrescine 3-aminopropyltransferase (r497)
   Putrescine_C4H12N2 + S-Adenosylmethioninamine_C14H23N6O3S => 5'-Methylthioadenosine_C11H15N5O3S + Spermidine_C7H19N3  (cytosol)
   Genes: PICST_40259 and PICST_84352

683. L-aspartate:L-glutamine amido-ligase (AMP-forming) (r1068)
   L-Aspartate_C4H7NO4 + L-Glutamine_C5H10N2O3 + ATP_C10H16N5O13P3 + H2O_H2O => AMP_C10H14N5O7P + L-Glutamate_C5H9NO4 + L-Asparagine_C4H8N2O3 + Diphosphate_P2H4O7  (cytosol)
   Genes: PICST_83540

684. L-Asparagine:tRNA(Asn) ligase (AMP-forming) (r1023)
   L-Asparagine_C4H8N2O3 + tRNA(Asn) + ATP_C10H16N5O13P3 => AMP_C10H14N5O7P + L-Asparaginyl-tRNA(Asn) + Diphosphate_P2H4O7  (cytosol)
   Genes: PICST_33068

685. N-Formylanthranilate amidohydrolase (r785)
   Formylanthranilate_C8H7NO3 + H2O_H2O => Formate_CH2O2 + Anthranilate_C7H7NO2  (cytosol)

686. N-(5-Phospho-D-ribosyl)anthranilate:pyrophosphate (r481)
   5-Phospho-alpha-D-ribose 1-diphosphate_C5H13O14P3 + Anthranilate_C7H7NO2 => N-(5-Phospho-D-ribosyl)anthranilate_C12H16NO9P + Diphosphate_P2H4O7  (cytosol)
   Genes: PICST_34016

687. N-(5-Phospho-beta-D-ribosyl)anthranilate ketol-isomerase (r979)
   N-(5-Phospho-D-ribosyl)anthranilate_C12H16NO9P => 1-(2-Carboxyphenylamino)-1-deoxy-D-ribulose 5-phosphate_C12H16NO9P  (cytosol)

688. 1-(2-Carboxyphenylamino)-1-deoxy-D-ribulose-5-phosphate (r863)
   1-(2-Carboxyphenylamino)-1-deoxy-D-ribulose 5-phosphate_C12H16NO9P => CO2_CO2 + Indoleglycerol phosphate_C11H14NO6P + H2O_H2O  (cytosol)
   Genes: PICST_91065

689. N2-Acetyl-L-ornithine amidohydrolase (r786)
   N-Acetylornithine_C7H14N2O3 + H2O_H2O => Acetate_C2H4O2 + L-Ornithine_C5H12N2O2  (cytosol)
   Genes: PICST_28027

690. glutaminase (r789)
   L-Glutamine_C5H10N2O3 + H2O_H2O => L-Glutamate_C5H9NO4 + NH3_NH3  (cytosol)

691. N-acetylglucosaminylphosphatidylinositol deacetylase (r798)
   H2O_H2O + G00143 => Acetate_C2H4O2 + G00144  (cytosol)

692. (S)(+)-Allantoin amidohydrolase (r802)
   (S)(+)-Allantoin_C4H6N4O3 + H2O_H2O <=> Allantoate_C4H8N4O4  (cytosol)
   Genes: PICST_34891

693. Allantoate amidinohydrolase (r807)
   Allantoate_C4H8N4O4 + H2O_H2O => Urea_CH4N2O + (-)-Ureidoglycolate_C3H6N2O4  (cytosol)
   Genes: PICST_55822

694. 4-imidazolone-5-propanoate amidohydrolase (r803)
   4-Imidazolone-5-propanoate_C6H8N2O3 + H2O_H2O => N-Formimino-L-glutamate_C6H10N2O4  (cytosol)

695. dCMP aminohydrolase (r809)
   dCMP_C9H14N3O7P + H2O_H2O => NH3_NH3 + dUMP_C9H13N2O8P  (cytosol)
   Genes: PICST_34441

696. GTP 8,9-hydrolase (r810)
   GTP_C10H16N5O14P3 + H2O_H2O => Formamidopyrimidine nucleoside triphosphate_C10H18N5O15P3  (cytosol)
   Genes: PICST_34960

697. formamidopyrimidine nucleoside triphosphate amidohydrolase (r811)
   Formamidopyrimidine nucleoside triphosphate_C10H18N5O15P3 + H2O_H2O => Formate_CH2O2 + 2,5-Diaminopyrimidine nucleoside triphosphate_C9H18N5O14P3  (cytosol)
   Genes: PICST_34960

698. 2,5-Diaminopyrimidine nucleoside triphosphate mutase (r812)
   2,5-Diaminopyrimidine nucleoside triphosphate_C9H18N5O14P3 => 2,5-Diamino-6-(5'-triphosphoryl-3',4'-trihydroxy-2'-oxopentyl)-amino-4-oxopyrimidine  (cytosol)
   Genes: PICST_34960

699. 2-Amino-4-hydroxy-6-(erythro-1,2,3-trihydroxypropyl) dihydropteridine triphosphate hydrolase (r813)
   2,5-Diamino-6-(5'-triphosphoryl-3',4'-trihydroxy-2'-oxopentyl)-amino-4-oxopyrimidine => 2-Amino-4-hydroxy-6-(erythro-1,2,3-trihydroxypropyl)dihydropteridine triphosphate_C9H16N5O13P3 + H2O_H2O  (cytosol)
   Genes: PICST_34960

700. GTP 7,8-8,9-dihydrolase (diphosphate-forming) (r815)
   GTP_C10H16N5O14P3 + 3 H2O_H2O => Formate_CH2O2 + 2,5-Diamino-6-(5'-phosphoribosylamino)-4-pyrimidineone_C9H16N5O8P + Diphosphate_P2H4O7  (cytosol)
   Genes: PICST_30471

701. 2,5-Diamino-6-hydroxy-4-(5-phosphoribosylamino)-pyrimidine (r816)
   H2O_H2O + 2,5-Diamino-6-(5'-phosphoribosylamino)-4-pyrimidineone_C9H16N5O8P => NH3_NH3 + 5-Amino-6-(5'-phosphoribosylamino)uracil_C9H15N4O9P  (cytosol)
   Genes: PICST_33477

702. Cytidine aminohydrolase (r819)
   Cytidine_C9H13N3O5 + H2O_H2O => NH3_NH3 + Uridine_C9H12N2O6  (cytosol)
   Genes: PICST_39066

703. GTP:uridine 5'-phosphotransferase (r582)
   GTP_C10H16N5O14P3 + Uridine_C9H12N2O6 => GDP_C10H15N5O11P2 + UMP_C9H13N2O9P  (cytosol)
   Genes: PICST_81319

704. gamma-Amino-gamma-cyanobutanoate aminohydrolase (r821)
   3-Indoleacetonitrile_C10H8N2 + 2 H2O_H2O => NH3_NH3 + Indole-3-acetate_C10H9NO2  (cytosol)
   Genes: PICST_36697 and PICST_82428

705. ATPase (r823)
   ATP_C10H16N5O13P3 + H2O_H2O => ADP_C10H15N5O10P2 + Orthophosphate_H3PO4  (cytosol)
   Genes: PICST_46961 or PICST_64379 or PICST_87366 or PICST_34770 or PICST_52887 or PICST_54032 or PICST_66830 or PICST_67138 or PICST_71824 or PICST_75017 or PICST_85761 or PICST_90881 or PICST_82327 or PICST_64379 or PICST_73371 or PICST_74899 or PICST_81376 or PICST_30390 or PICST_60178 or PICST_64379 or PICST_73371 or PICST_74899 or PICST_33561 or PICST_67560 or PICST_81178 or PICST_85147 or PICST_67190 or PICST_33561 or PICST_33561 or PICST_67560 or PICST_81178 or PICST_81178 or PICST_85147 or PICST_85147 or PICST_33561 or PICST_67560 or PICST_67560 or PICST_81178 or PICST_85147 or PICST_28495 or PICST_82776 or PICST_84044 or PICST_32083 or PICST_56164 or PICST_67138 or PICST_83848 or PICST_90881 or PICST_33561 or PICST_67560 or PICST_67560 or PICST_81178 or PICST_85147 or PICST_28757 or PICST_45857 or PICST_69996 or PICST_78689 or PICST_79362 or PICST_80235 or PICST_80761 or PICST_84662 or PICST_87680 or PICST_52887 or PICST_54032 or PICST_66830 or PICST_71824 or PICST_75017 or PICST_85761 or PICST_68683 or PICST_89162 or PICST_61200 or PICST_33265 or PICST_41008 or (PICST_82367 and PICST_52887 and PICST_54032 and PICST_66830 and PICST_67138 and PICST_71824 and PICST_75017 and PICST_85761 and PICST_90881 and PICST_52887 and PICST_54032 and PICST_66830 and PICST_67138 and PICST_71824 and PICST_75017 and PICST_85761 and PICST_85543 and PICST_85807 and PICST_52887 and PICST_54032 and PICST_66830 and PICST_71824 and PICST_75017 and PICST_85761) or PICST_52887 or PICST_54032 or PICST_66830 or PICST_67138 or PICST_71824 or PICST_75017 or (PICST_85761 and PICST_31786 and PICST_32083 and PICST_67138 and PICST_83848 and PICST_90881 and PICST_82776 and PICST_84044)

706. ATPase (r824)
   ATP_C10H16N5O13P3 + H2O_H2O => ADP_C10H15N5O10P2 + Orthophosphate_H3PO4  (cytosol)
   Genes: PICST_30157 or PICST_33727 or PICST_62265 or PICST_65204 or PICST_83690 or PICST_85702 or PICST_90641 or PICST_71553 or PICST_71553 or PICST_51353 or PICST_54312 or PICST_31907 or PICST_81358 or PICST_87921 or PICST_15102 or PICST_30157 or PICST_53653 or PICST_56808 or PICST_83690 or PICST_85702 or PICST_90641 or PICST_61628 or PICST_15102 or PICST_30157 or PICST_33727 or PICST_53653 or PICST_56808 or PICST_57110 or PICST_62265 or PICST_65204 or PICST_83690 or PICST_85702 or PICST_88824 or PICST_90641 or PICST_51012 or PICST_15102 or PICST_30157 or PICST_53653 or PICST_56808 or PICST_83690 or PICST_85702 or PICST_90641 or PICST_31907 or PICST_81358 or PICST_87921 or PICST_30157 or PICST_33727 or PICST_62265 or PICST_65204 or PICST_83690 or PICST_85702 or PICST_59451 or PICST_30157 or PICST_62265 or PICST_65204 or PICST_83690 or PICST_85702 or PICST_90641 or PICST_60303 or PICST_86369 or PICST_48071 or PICST_28757 or PICST_45857 or PICST_69996 or PICST_78689 or PICST_79362 or PICST_80235 or PICST_80761 or PICST_84662 or PICST_85151 or PICST_87680

707. Polyphosphate polyphosphohydrolase (r827)
   409.2 H2O_H2O + Polyphosphate => 409.2 Orthophosphate_H3PO4  (cytosol)
   Genes: PICST_47340

708. GTP diphosphohydrolase (diphosphate-forming); (r829)
   GTP_C10H16N5O14P3 + H2O_H2O => GMP_C10H14N5O8P + Diphosphate_P2H4O7  (cytosol)
   Genes: PICST_69362

709. Uridine triphosphate pyrophosphohydrolase (r831)
   H2O_H2O + UTP_C9H15N2O15P3 => UMP_C9H13N2O9P + Diphosphate_P2H4O7  (cytosol)
   Genes: PICST_69362

710. GTP phosphohydrolase (r836)
   GTP_C10H16N5O14P3 + H2O_H2O => GDP_C10H15N5O11P2 + Orthophosphate_H3PO4  (cytosol)
   Genes: PICST_29756 or PICST_73603 or PICST_63641

711. UDP-glucose glucophosphohydrolase (r838)
   H2O_H2O + UDP-glucose_C15H24N2O17P2 => UMP_C9H13N2O9P + D-Glucose 1-phosphate_C6H13O9P  (cytosol)

712. UDP-glucose:alpha-D-galactose-1-phosphate uridylyltransferase (r635)
   UDP-glucose_C15H24N2O17P2 + alpha-D-Galactose 1-phosphate <=> UDP-D-galactose + D-Glucose 1-phosphate_C6H13O9P  (cytosol)
   Genes: PICST_57493

713. UDP-glucose 4-epimerase (r972)
   UDP-glucose_C15H24N2O17P2 <=> UDP-D-galactose  (cytosol)
   Genes: PICST_76750

714. NAD+ phosphohydrolase (r843)
   H2O_H2O + NAD+_C21H28N7O14P2 => AMP_C10H14N5O7P + Nicotinamide D-ribonucleotide_C11H15N2O8P  (cytosol)
   Genes: PICST_70997

715. ATP:nicotinamide-nucleotide adenylyltransferase (r630)
   ATP_C10H16N5O13P3 + Nicotinamide D-ribonucleotide_C11H15N2O8P => NAD+_C21H28N7O14P2 + Diphosphate_P2H4O7  (cytosol)
   Genes: PICST_86133

716. 3-Phospho-D-glycerate:NAD+ 2-oxidoreductase (r96)
   NAD+_C21H28N7O14P2 + 3-Phospho-D-glycerate_C3H7O7P => 3-Phosphonooxypyruvate_C3H5O7P + NADH_C21H29N7O14P2 + H+_H  (cytosol)
   Genes: PICST_43416 or PICST_87754

717. dethiobiotin:sulfur sulfurtransferase (r676)
   2 S-Adenosyl-L-methionine_C15H22N6O5S + Dethiobiotin_C10H18N2O3 + Sulfur_S + 2 H+_H => 2 L-Methionine_C5H11NO2S + Biotin_C10H16N2O3S + 2 5'-Deoxyadenosine_C10H13N5O3  (cytosol)
   Genes: PICST_30955

718. L-Methionine:tRNAMet ligase (AMP-forming) (r999)
   L-Methionine_C5H11NO2S + tRNA(Met) + ATP_C10H16N5O13P3 => AMP_C10H14N5O7P + L-Methionyl-tRNA + Diphosphate_P2H4O7  (cytosol)
   Genes: PICST_76328

719. biotin:CoA ligase (AMP-forming); (r1038)
   Biotin_C10H16N2O3S + ATP_C10H16N5O13P3 => Biotinyl-5'-AMP_C20H28N7O9PS + Diphosphate_P2H4O7  (cytosol)
   Genes: PICST_69676

720. Biotinyl-5'-AMP:apo-[carboxylase] ligase (AMP-forming) (r1063)
   Biotinyl-5'-AMP_C20H28N7O9PS + Apo-[carboxylase]_C7H13N3O2R2 => AMP_C10H14N5O7P + Holo-[carboxylase]_C17H27N5O4SR2  (cytosol)
   Genes: PICST_69676

721. S-adenosyl-L-methionine carboxy-lyase (r865)
   S-Adenosyl-L-methionine_C15H22N6O5S + H+_H => CO2_CO2 + S-Adenosylmethioninamine_C14H23N6O3S  (cytosol)
   Genes: PICST_85160

722. S-adenosylmethioninamine:cadaverine 3-aminopropyltransferase (r498)
   S-Adenosylmethioninamine_C14H23N6O3S + Cadaverine_C5H14N2 => 5'-Methylthioadenosine_C11H15N5O3S + Aminopropylcadaverine_C8H21N3  (cytosol)
   Genes: PICST_40259 and PICST_84352

723. trans-4-Hydroxy-L-proline:NAD+ 5-oxidoreductase (r265)
   trans-4-Hydroxy-L-proline_C5H9NO3 + NAD+_C21H28N7O14P2 => L-1-Pyrroline-3-hydroxy-5-carboxylate_C5H7NO3 + NADH_C21H29N7O14P2 + H+_H  (cytosol)
   Genes: PICST_35750

724. ATP:nicotinamide-nucleotide adenylyltransferase (r631)
   ATP_C10H16N5O13P3 + Nicotinamide D-ribonucleotide_C11H15N2O8P => NAD+_C21H28N7O14P2 + Diphosphate_P2H4O7  (cytosol)
   Genes: PICST_86133

725. 3-Hydroxy-L-kynurenine hydrolase (r847)
   3-Hydroxy-L-kynurenine_C10H12N2O4 + H2O_H2O => L-Alanine_C3H7NO2 + 3-Hydroxyanthranilate_C7H7NO3  (cytosol)
   Genes: PICST_55542

726. 3-Hydroxyanthranilate:oxygen 3,4-oxidoreductase (decyclizing) (r114)
   Oxygen_O2 + 3-Hydroxyanthranilate_C7H7NO3 => 2-Amino-3-carboxymuconate semialdehyde_C7H7NO5  (cytosol)
   Genes: PICST_76205

727. 2-Amino-3-carboxymuconate semialdehyde carboxy-lyase (r862)
   2-Amino-3-carboxymuconate semialdehyde_C7H7NO5 => CO2_CO2 + 2-Aminomuconate semialdehyde_C6H7NO3  (cytosol)

728. Formylkynurenine hydrolase (r848)
   L-Formylkynurenine_C11H12N2O4 + H2O_H2O => L-Alanine_C3H7NO2 + Formylanthranilate_C8H7NO3  (cytosol)
   Genes: PICST_55542

729. 2-phospho-D-glycerate hydro-lyase (phosphoenolpyruvate-forming) (r888)
   2-Phospho-D-glycerate_C3H7O7P <=> H2O_H2O + Phosphoenolpyruvate_C3H5O6P  (cytosol)
   Genes: PICST_70720

730. 4,5-Dihydro-4-oxo-5-imidazolepropanoate hydro-lyase (r921)
   Urocanate_C6H6N2O2 + H2O_H2O => 4-Imidazolone-5-propanoate_C6H8N2O3  (cytosol)

731. 4a-hydroxytetrahydrobiopterin hydro-lyase (r949)
   4a-Hydroxytetrahydrobiopterin_C9H15N5O4 <=> H2O_H2O + Dihydrobiopterin_C9H13N5O3  (cytosol)

732. Asp-tRNA(Asn):L-glutamine amido-ligase (ADP-forming) (r1071)
   L-Glutamine_C5H10N2O3 + L-Aspartyl-tRNA(Asn) + ATP_C10H16N5O13P3 + H2O_H2O => L-Glutamate_C5H9NO4 + L-Asparaginyl-tRNA(Asn) + ADP_C10H15N5O10P2 + Orthophosphate_H3PO4  (cytosol)
   Genes: PICST_52015 and PICST_87495

733. Glu-tRNA(Gln):L-glutamine amido-ligase(ADP-forming) (r1073)
   L-Glutamine_C5H10N2O3 + L-Glutamyl-tRNA(Gln) + ATP_C10H16N5O13P3 + H2O_H2O => L-Glutamate_C5H9NO4 + Glutaminyl-tRNA + ADP_C10H15N5O10P2 + Orthophosphate_H3PO4  (cytosol)
   Genes: PICST_52015 and PICST_87495

734. non-enzymatic (r1085)
   3-Sulfinylpyruvate_C3H4O5S + H2O_H2O => Sulfite_H2SO3 + Pyruvate_C3H4O3  (cytosol)

735. ATP:4-amino-2-methyl-5-phosphomethylpyrimidine phosphotransferase (r622)
   ATP_C10H16N5O13P3 + 4-Amino-2-methyl-5-phosphomethylpyrimidine_C6H10N3O4P => ADP_C10H15N5O10P2 + 2-Methyl-4-amino-5-hydroxymethylpyrimidine diphosphate_C6H11N3O7P2  (cytosol)
   Genes: PICST_70077

736. ATP:lipoate adenylyltransferase (r654)
   ATP_C10H16N5O13P3 + Lipoate_C8H14O2S2 => Lipoyl-AMP_C18H26N5O8PS2 + Diphosphate_P2H4O7  (cytosol)
   Genes: PICST_58727

737. lipoate protein ligase (r655)
   Lipoyl-AMP_C18H26N5O8PS2 + Apoprotein_NH2R => AMP_C10H14N5O7P + Protein N6-(lipoyl)lysine_C8H14NOS2R  (cytosol)
   Genes: PICST_58727

738. L-Tyrosine:tRNA(Tyr) ligase (AMP-forming) (r997)
   L-Tyrosine_C9H11NO3 + tRNA(Tyr) + ATP_C10H16N5O13P3 => AMP_C10H14N5O7P + L-Tyrosyl-tRNA(Tyr) + Diphosphate_P2H4O7  (cytosol)
   Genes: PICST_74631

739. L-Serine:tRNA(Ser) ligase (AMP-forming) (r1001)
   L-Serine_C3H7NO3 + tRNA(Ser) + ATP_C10H16N5O13P3 => AMP_C10H14N5O7P + L-Seryl-tRNA(Ser) + Diphosphate_P2H4O7  (cytosol)
   Genes: PICST_77516

740. L-Glutamine:tRNA(Gln) ligase (AMP-forming) (r1013)
   L-Glutamine_C5H10N2O3 + tRNA(Gln) + ATP_C10H16N5O13P3 => AMP_C10H14N5O7P + Glutaminyl-tRNA + Diphosphate_P2H4O7  (cytosol)
   Genes: PICST_72287 or PICST_89978

741. L-Tryptophan -tRNA(Trp) ligase (AMP-forming) (r1017)
   L-Tryptophan_C11H12N2O2 + tRNA(Trp) + ATP_C10H16N5O13P3 => AMP_C10H14N5O7P + L-Tryptophanyl-tRNA(Trp) + Diphosphate_P2H4O7  (cytosol)
   Genes: PICST_53719

742. L-Phenylalanine:tRNA(Ala) ligase (AMP-forming) (r1019)
   L-Phenylalanine_C9H11NO2 + tRNA(Phe) + ATP_C10H16N5O13P3 => AMP_C10H14N5O7P + L-Phenylalanyl-tRNA(Phe) + Diphosphate_P2H4O7  (cytosol)
   Genes: PICST_71487 and PICST_72398

743. L-Histidine:tRNA(His) ligase (AMP-forming) (r1021)
   L-Histidine_C6H9N3O2 + tRNA(His) + ATP_C10H16N5O13P3 => AMP_C10H14N5O7P + L-Histidyl-tRNA(His) + Diphosphate_P2H4O7  (cytosol)
   Genes: PICST_70094

744. L-serine hydro-lyase (adding hydrogen sulfide, L-cysteine-forming) (r910)
   L-Serine_C3H7NO3 + Hydrogen sulfide_H2S => L-Cysteine_C3H7NO2S + H2O_H2O  (cytosol)
   Genes: PICST_77227

745. L-serine ammonia-lyase (r955)
   L-Serine_C3H7NO3 => NH3_NH3 + Pyruvate_C3H4O3  (cytosol)
   Genes: PICST_30154 and PICST_54974

746. chorismate pyruvate-lyase (amino-accepting; anthranilate-forming) (r876)
   L-Glutamine_C5H10N2O3 + Chorismate_C10H10O6 => L-Glutamate_C5H9NO4 + Anthranilate_C7H7NO2 + Pyruvate_C3H4O3  (cytosol)
   Genes: PICST_85710

747. chorismate pyruvate-lyase (4-hydroxybenzoate-forming) (r880)
   Chorismate_C10H10O6 => Pyruvate_C3H4O3 + 4-Hydroxybenzoate_C7H6O3  (cytosol)
   Genes: PICST_74393

748. Chorismate pyruvatemutase (r994)
   Chorismate_C10H10O6 => Prephenate_C10H10O6  (cytosol)
   Genes: PICST_33690 or PICST_73224

749. prephenate hydro-lyase (decarboxylating; phenylpyruvate-forming) (r922)
   Prephenate_C10H10O6 => CO2_CO2 + Phenylpyruvate_C9H8O3 + H2O_H2O  (cytosol)
   Genes: PICST_33690

750. 3-(indol-3-yl)pyruvate carboxy-lyase (r861)
   Phenylpyruvate_C9H8O3 => CO2_CO2 + Phenylacetaldehyde_C8H8O  (cytosol)

751. S-Adenosyl-L-methionine:uroporphyrin-III C-methyltransferase (r970)
   Fe2+_Fe + Sirohydrochlorin_C42H46N4O16 => 2 H+_H + Siroheme_C42H44FeN4O16  (cytosol)
   Genes: PICST_63116

752. S-Adenosyl-L-methionine:zymosterol C-methyltransferase (r306)
   S-Adenosyl-L-methionine_C15H22N6O5S + Zymosterol_C27H44O => S-Adenosyl-L-homocysteine_C14H20N6O5S + Fecosterol_C28H46O  (cytosol)
   Genes: PICST_80971

753. Acyl-CoA:cholesterol O-acyltransferase (r388)
   0.167 Palmitoyl-CoA_C37H66N7O17P3S + 0.3415 (9Z)-Octadecenoyl-CoA_C39H68N7O17P3S + 0.293 (9Z,12Z)-Octadecadienoyl-CoA_C39H66N7O17P3S + 0.1265 (9Z,12Z,15Z)-Octadecatrienoyl-CoA_C39H64N7O17P3S + 0.0305 Stearoyl-CoA_C39H70N7O17P3S + Fecosterol_C28H46O => Fecosterol ester + CoA_C21H36N7O16P3S  (cytosol)
   Genes: PICST_33115

754. Isomerases (r1224)
   Fecosterol_C28H46O => Episterol_C28H46O  (cytosol)
   Genes: PICST_73274

755. Acyl-CoA:cholesterol O-acyltransferase (r387)
   0.167 Palmitoyl-CoA_C37H66N7O17P3S + 0.3415 (9Z)-Octadecenoyl-CoA_C39H68N7O17P3S + 0.293 (9Z,12Z)-Octadecadienoyl-CoA_C39H66N7O17P3S + 0.1265 (9Z,12Z,15Z)-Octadecatrienoyl-CoA_C39H64N7O17P3S + 0.0305 Stearoyl-CoA_C39H70N7O17P3S + Episterol_C28H46O => Episterol ester + CoA_C21H36N7O16P3S  (cytosol)
   Genes: PICST_33115

756. S-Adenosyl-L-methionine:cytochrome-c-L-lysine N6-methyltransferase (r307)
   S-Adenosyl-L-methionine_C15H22N6O5S + Protein N6-methyl-L-lysine_C8H15N3O2R2 => S-Adenosyl-L-homocysteine_C14H20N6O5S + Protein N6,N6-dimethyl-L-lysine_C9H17N3O2R2  (cytosol)
   Genes: PICST_31672 or PICST_32740 or PICST_41120

757. S-Adenosyl-L-methionine:cytochrome-c-L-lysine N6-methyltransferase (r308)
   S-Adenosyl-L-methionine_C15H22N6O5S + Protein N6,N6-dimethyl-L-lysine_C9H17N3O2R2 => S-Adenosyl-L-homocysteine_C14H20N6O5S + Protein N6,N6,N6-trimethyl-L-lysine_C10H20N3O2R2  (cytosol)
   Genes: PICST_31672 or PICST_32740 or PICST_41120

758. histone-lysine N-methyltransferase (r309)
   Protein lysine_C7H13N3O2R2 + S-Adenosyl-L-methionine_C15H22N6O5S => Protein N6-methyl-L-lysine_C8H15N3O2R2 + S-Adenosyl-L-homocysteine_C14H20N6O5S  (cytosol)
   Genes: PICST_31672 or PICST_32740 or PICST_41120

759. S-Adenosyl-L-methionine:phosphatidylethanolamine N-methyltransferase (r311)
   S-Adenosyl-L-methionine_C15H22N6O5S + Phosphatidyl-N-methylethanolamine_C8H14NO8PR2 => S-Adenosyl-L-homocysteine_C14H20N6O5S + Phosphatidyl-N-dimethylethanolamine_C9H16NO8PR2  (cytosol)
   Genes: PICST_57055

760. S-Adenosyl-L-methionine:phosphatidyl-N-methylethanolamine N-methyltransferase (r312)
   S-Adenosyl-L-methionine_C15H22N6O5S + Phosphatidyl-N-dimethylethanolamine_C9H16NO8PR2 => S-Adenosyl-L-homocysteine_C14H20N6O5S + Phosphatidylcholine_C10H18NO8PR2  (cytosol)
   Genes: PICST_57055

761. Acyl-CoA:cholesterol O-acyltransferase (r385)
   0.167 Palmitoyl-CoA_C37H66N7O17P3S + 0.3415 (9Z)-Octadecenoyl-CoA_C39H68N7O17P3S + 0.293 (9Z,12Z)-Octadecadienoyl-CoA_C39H66N7O17P3S + 0.1265 (9Z,12Z,15Z)-Octadecatrienoyl-CoA_C39H64N7O17P3S + 0.0305 Stearoyl-CoA_C39H70N7O17P3S + Zymosterol_C27H44O => Zymosterol ester + CoA_C21H36N7O16P3S  (cytosol)
   Genes: PICST_33115

762. Acyl-CoA:cholesterol O-acyltransferase (r389)
   0.167 Palmitoyl-CoA_C37H66N7O17P3S + 0.3415 (9Z)-Octadecenoyl-CoA_C39H68N7O17P3S + 0.293 (9Z,12Z)-Octadecadienoyl-CoA_C39H66N7O17P3S + 0.1265 (9Z,12Z,15Z)-Octadecatrienoyl-CoA_C39H64N7O17P3S + 0.0305 Stearoyl-CoA_C39H70N7O17P3S + Lanosterol_C30H50O => Lanosterol ester + CoA_C21H36N7O16P3S  (cytosol)
   Genes: PICST_33115

763. butyryl-[acyl-carrier protein]:malonyl-[acyl-carrier-protein] (r401)
   Malonyl-[acyl-carrier protein]_C3H3O3SR + Butyryl-[acp]_C4H7OSR => CO2_CO2 + Acyl-carrier protein_HSR + 3-Oxohexanoyl-[acp]_C6H9O2SR  (cytosol)
   Genes: PICST_80966 and PICST_85125

764. hexanoyl-[acyl-carrier protein]:malonyl-[acyl-carrier-protein] (r402)
   Malonyl-[acyl-carrier protein]_C3H3O3SR + Hexanoyl-[acp]_C6H11OSR => CO2_CO2 + Acyl-carrier protein_HSR + 3-Oxooctanoyl-[acp]_C8H13O2SR  (cytosol)
   Genes: PICST_80966 and PICST_85125

765. Octanoyl-[acyl-carrier protein]:malonyl-[acyl-carrier-protein] (r403)
   Malonyl-[acyl-carrier protein]_C3H3O3SR + Octanoyl-[acp]_C8H15OSR => CO2_CO2 + Acyl-carrier protein_HSR + 3-Oxodecanoyl-[acp]_C10H17O2SR  (cytosol)
   Genes: PICST_80966 and PICST_85125

766. Decanoyl-[acyl-carrier protein]:malonyl-[acyl-carrier-protein] (r404)
   Malonyl-[acyl-carrier protein]_C3H3O3SR + Decanoyl-[acp]_C10H19OSR => CO2_CO2 + Acyl-carrier protein_HSR + 3-Oxododecanoyl-[acp]_C12H21O2SR  (cytosol)
   Genes: PICST_80966 and PICST_85125

767. dodecanoyl-[acyl-carrier-protein]:malonyl-[acyl-carrier-protein] (r405)
   Malonyl-[acyl-carrier protein]_C3H3O3SR + Dodecanoyl-[acyl-carrier protein]_C12H23OSR => CO2_CO2 + Acyl-carrier protein_HSR + 3-Oxotetradecanoyl-[acp]_C14H25O2SR  (cytosol)
   Genes: PICST_80966 and PICST_85125

768. Tetradecanoyl-[acyl-carrier protein]:malonyl-[acyl-carrier-protein] (r406)
   Malonyl-[acyl-carrier protein]_C3H3O3SR + Tetradecanoyl-[acp]_C14H27OSR => CO2_CO2 + Acyl-carrier protein_HSR + 3-Oxohexadecanoyl-[acp]_C16H29O2SR  (cytosol)
   Genes: PICST_80966 and PICST_85125

769. acyl-[acyl-carrier-protein]:malonyl-[acyl-carrier-protein] (r407)
   Malonyl-[acyl-carrier protein]_C3H3O3SR + Hexadecanoyl-[acp]_C16H31OSR => CO2_CO2 + Acyl-carrier protein_HSR + 3-Oxostearoyl-[acp]_C18H33O2SR  (cytosol)
   Genes: PICST_80966 and PICST_85125

770. UDP-glucose:glycogen (r443)
   UDP-glucose_C15H24N2O17P2 => H+_H + UDP_C9H14N2O12P2 + Glycogen_C24H42O21  (cytosol)
   Genes: PICST_81231

771. UDPglucose:D-glucose-6-phosphate 1-alpha-D-glucosyltransferase (r457)
   alpha-D-Glucose 6-phosphate_C6H13O9P + UDP-glucose_C15H24N2O17P2 => UDP_C9H14N2O12P2 + alpha,alpha'-Trehalose 6-phosphate_C12H23O14P  (cytosol)
   Genes: PICST_41330 or PICST_60441

772. UDPglucose:1,3-beta-D-glucan 3-beta-D-glucosyltransferase (r464)
   UDP-glucose_C15H24N2O17P2 => UDP_C9H14N2O12P2 + 1,3-beta-D-Glucan  (cytosol)
   Genes: PICST_38184 and PICST_67249 and PICST_86938

773. UDP-glucose:N-acylsphingosine D-glucosyltransferase (r465)
   N-Acylsphingosine_C19H36NO3R + UDP-glucose_C15H24N2O17P2 => Glucosylceramide_C25H46NO8R + UDP_C9H14N2O12P2  (cytosol)
   Genes: PICST_34303

774. ALG10 (r440)
   Dolichyl beta-D-glucosyl phosphate + (Glc)2(GlcNAc)2(Man)9(PP-Dol)1 => Dolichyl phosphate + (Glc)3(GlcNAc)2(Man)9(PP-Dol)1  (cytosol)
   Genes: PICST_45091 or PICST_54201 or PICST_72561 or PICST_76016 or PICST_53938 or PICST_34399 or PICST_54322 or PICST_29656 or PICST_58858 or PICST_53825 or PICST_73033 or PICST_75433 or PICST_29880 or PICST_51290 or PICST_51290 or PICST_73033 or PICST_43096 or PICST_83561 or PICST_71165

775. STT (r445)
   Protein asparagine_C5H7N3O3R2 + (Glc)3(GlcNAc)2(Man)9(PP-Dol)1 => Dolichyl diphosphate + (Glc)3(GlcNAc)2(Man)9(Asn)1  (cytosol)
   Genes: PICST_82607 or PICST_86222

776. ALG9 (r448)
   Dolichyl phosphate D-mannose + (GlcNAc)2(Man)6(PP-Dol)1 => Dolichyl phosphate + (GlcNAc)2(Man)7(PP-Dol)1  (cytosol)
   Genes: PICST_58095 or PICST_31100

777. ALG12 (r449)
   Dolichyl phosphate D-mannose + (GlcNAc)2(Man)7(PP-Dol)1 => Dolichyl phosphate + (GlcNAc)2(Man)8(PP-Dol)1  (cytosol)
   Genes: PICST_58095 or PICST_31100